One subsystem of AGORA2 Clostridium perfringens C str JGS1495, a genome-scale metabolic model of Clostridium perfringens C str JGS1495, version 2.01: 35 reactions and 60 genes.

- H2O + Salicin 6-phosphate => 2-(Hydroxymethyl)phenol + D-Glucose 6-phosphate in the cytosol. 6-phospho-beta-glucosidase (EC 3.2.1.86), encoded by WP_003454258.1.
- D-Glucose 6-phosphate <=> beta-D-glucose 6-phosphate in the cytosol. alpha-D-Glucose 6-phosphate ketol-isomerase (EC 5.3.1.9), encoded by CPC_RS16125 or WP_003454498.1.
- beta-D-glucose 6-phosphate <=> D-Fructose 6-phosphate in the cytosol. beta-D-Glucose 6-phosphate ketol-isomerase (EC 5.3.1.9), encoded by CPC_RS16125 or WP_003454498.1.
- ATP + D-Fructose 6-phosphate => ADP + D-Fructose 1,6-bisphosphate + H+ in the cytosol. Phosphofructokinase (EC 2.7.1.11), encoded by (WP_003453548.1 or CPC_RS10140 or CPC_RS13955 or WP_003454596.1) or (CPC_RS07025 or WP_003450931.1).
- D-Fructose 1,6-bisphosphate <=> Dihydroxyacetone phosphate + Glyceraldehyde 3-phosphate in the cytosol. Fructose-Bisphosphate Aldolase (EC 4.1.2.13), encoded by CPC_RS01925.
- Dihydroxyacetone phosphate <=> Glyceraldehyde 3-phosphate in the cytosol. Triose-Phosphate Isomerase (EC 5.3.1.1), encoded by CPC_RS05895.
- Glyceraldehyde 3-phosphate + H2O + NADP+ => 3-Phospho-D-glycerate + 2 H+ + NADPH in the cytosol. glyceraldehyde-3-phosphate dehydrogenase (NADP+) irreversible, encoded by CPC_RS10585.
- 3-Phospho-D-glycerate + ATP <=> 3-Phospho-D-glyceroyl phosphate + ADP in the cytosol. Phosphoglycerate Kinase (EC 2.7.2.3), encoded by (I6G60_RS08860 or CPC_RS05890) or (buk or CPC_RS15590).
- 3-Phospho-D-glyceroyl phosphate + H2O => 3-Phospho-D-glycerate + H+ + phosphate in the cytosol. Acylphosphatase (EC 3.6.1.7), encoded by CPC_RS08050.
- D-Glycerate 2-phosphate <=> 3-Phospho-D-glycerate in the cytosol. Phosphoglycerate Mutase (EC 5.4.2.1, 5.4.2.11, 5.4.2.12), encoded by WP_003448552.1 or (WP_003450482.1 or CPC_RS05900).
- Glyceraldehyde 3-phosphate + NAD+ + phosphate <=> 3-Phospho-D-glyceroyl phosphate + H+ + NADH in the cytosol. Glyceraldehyde-3-Phosphate Dehydrogenase (EC 1.2.1.12, 1.2.1.59), encoded by CPC_RS05885.
- D-Fructose 1,6-bisphosphate + H2O => D-Fructose 6-phosphate + phosphate in the cytosol. Fructose-Bisphosphatase (EC 3.1.3.11), encoded by CPC_RS02455 or WP_003451264.1 or CPC_RS01390 or WP_042258429.1 or WP_003448688.1 or WP_003448814.1.
- D-Glucose 6-phosphate <=> D-Fructose 6-phosphate in the cytosol. Glucose-6-Phosphate Isomerase (EC 5.3.1.9), encoded by CPC_RS16125 or WP_003454498.1.
- D-Glucose 1-phosphate <=> D-Glucose 6-phosphate in the cytosol. Phosphoglucomutase (EC 5.4.2.2, 5.4.2.5, 5.4.2.8), encoded by WP_003451279.1.
- H2O + Salicin 6-phosphate => 2-(Hydroxymethyl)phenol + beta-D-glucose 6-phosphate in the cytosol. Salicin 6 phosphate glucohydrolase (EC 3.2.1.86), encoded by WP_003454258.1 or WP_003454258.1.
- Arbutin 6-phosphate + H2O => D-Glucose 6-phosphate + Hydroquinone in the cytosol. Arbutin 6-phosphate glucohydrolase (EC 3.2.1.86), encoded by WP_003454258.1.
- Arbutin 6-phosphate + H2O => beta-D-glucose 6-phosphate + Hydroquinone in the cytosol. Arbutin 6-phosphate glucohydrolase (EC 3.2.1.86), encoded by WP_003454258.1 or WP_003454258.1.
- Ethanol + NAD+ <=> Acetaldehyde + H+ + NADH in the cytosol. alcohol dehydrogenase (ethanol) (EC 1.1.1.1, 1.1.1.71), encoded by (WP_003448535.1 or CPC_RS04440 or WP_003453963.1 or WP_003450106.1 or WP_003474541.1 or CPC_RS06275) or (WP_003474541.1 or CPC_RS06275 or WP_003453963.1 or WP_003448535.1 or CPC_RS04440 or WP_003450106.1).
- Acetaldehyde + H2O + NAD+ => Acetate + 2 H+ + NADH in the cytosol. Aldehyde Dehydrogenase (Acetaldehyde, NAD) (EC 1.2.1.3, 1.2.1.5), encoded by WP_003454429.1 or CPC_RS15815.
- Acetate + ATP + CoA => Acetyl-CoA + AMP + Diphosphate in the cytosol. Acetyl Coenzyme A Synthetase (EC 6.2.1.1), no gene assigned.
- 6-Phospho-beta-D-glucosyl-(1,4)-D-glucose + H2O => D-Glucose 6-phosphate + D-glucose in the cytosol. 6-phospho-beta-glucosidase (EC 3.2.1.86), encoded by WP_003454258.1 or WP_003454258.1.
- beta D-glucose <=> D-glucose in the cytosol. aldose 1-epimerase (glucose), reversible (EC 5.1.3.3), encoded by CPC_RS01895.
- ATP + D-glucose => ADP + D-Glucose 6-phosphate + H+ in the cytosol. Hexokinase (D-Glucose:ATP) (EC 2.7.1.1, 2.7.1.2), encoded by WP_003449483.1.
- D-Glycerate 2-phosphate <=> H2O + Phosphoenolpyruvate in the cytosol. Enolase (EC 4.2.1.11), encoded by CPC_RS05915 or WP_003450477.1.
- ADP + H+ + Phosphoenolpyruvate => ATP + Pyruvate in the cytosol. Pyruvate Kinase (EC 2.7.1.40), encoded by WP_042259557.1 or CPC_RS11385 or CPC_RS10135 or WP_003452279.1 or WP_003448861.1.
- L-lactate + NAD+ <=> H+ + NADH + Pyruvate in the cytosol. L-Lactate Dehydrogenase (EC 1.1.1.27), encoded by (I6G60_RS00970 or CPC_RS00475) or (I6G60_RS00970 or CPC_RS00475).
- ATP + phosphate + Pyruvate => AMP + H+ + Phosphoenolpyruvate + Diphosphate in the cytosol. Pyruvate,phosphate dikinase. (EC 2.7.9.1), encoded by WP_003451382.1 or CPC_RS07860.
- ATP + D-Fructose 1-phosphate => ADP + D-Fructose 1,6-bisphosphate + H+ in the cytosol. fructose-1-phosphate kinase (EC 2.7.1.56), encoded by (unknown gene and (CPC_RS05060 or WP_003449965.1)) or (CPC_RS01900 or WP_003449144.1).
- D-Fructose 1-phosphate + H2O => D-Fructose + phosphate in the cytosol. fructose-1-phosphatase, encoded by WP_003450642.1.
- ATP + D-Glucose 1-phosphate + H+ => ADP alpha-D-glucoside(2-) + Diphosphate in the cytosol. glucose-1-phosphate adenylyltransferase (EC 2.7.7.27), encoded by CPC_RS15230 and (CPC_RS15235 or WP_003454153.1).
- ATP + beta D-glucose => ADP + beta-D-glucose 6-phosphate + H+ in the cytosol. ATPD-glucose 6-phosphotransferase (EC 2.7.1.1), encoded by WP_003449483.1.
- dihydrolipoamide + NAD+ => H+ + lipoamide + NADH in the cytosol. pyruvate dehydrogenase (dihydrolipoamide dehydrogenase) (EC 1.8.1.4), encoded by CPC_RS09280.
- GTP + Oxaloacetate => CO2 + GDP + Phosphoenolpyruvate in the cytosol. Phosphoenolpyruvate Carboxykinase (GTP) (EC 4.1.1.32), encoded by CPC_RS02870 or WP_004455762.1.
- ATP + D-Tagatose 6-phosphate => ADP + H+ + D-Tagatose 1,6-biphosphate in the cytosol. Phosphofructokinase (EC 2.7.1.11), encoded by (unknown gene and (CPC_RS05060 or WP_003449965.1)) or (WP_003453548.1 or CPC_RS10140 or CPC_RS13955 or WP_003454596.1) or (WP_003450931.1 or CPC_RS07025) or (WP_003449144.1 or CPC_RS01900).
- D-Glyceraldehyde + H2O + NAD+ <=> D-glycerate + 2 H+ + NADH in the cytosol. D-Glyceraldehyde:NAD+ Oxidoreductase Ec:1.2.1.3, encoded by WP_003454429.1 or CPC_RS15815.

Subsystem: Glycolysis/gluconeogenesis